Reactions with no subsystem in Serratia rubidaea NBRC 103169
Subsystem of AGORA2 Serratia rubidaea NBRC 103169, a genome-scale metabolic model of Serratia rubidaea NBRC 103169, version 2.01. It holds 23 reactions and 8 genes.

1. ATP synthase (four protons for one ATP), periplasmatic
   ADP [cytosol] + 4 proton [periplasm] + hydrogenphosphate [cytosol] => ATP [cytosol] + Water [cytosol] + 3 proton [cytosol]

2. cytochrome oxidase bd (ubiquinol-8: 2 protons), periplasmatic
   2 proton [cytosol] + 0.5 O2 [cytosol] + Ubiquinol-8 [cytosol] => Water [cytosol] + 2 proton [periplasm] + Ubiquinone-8 [cytosol]

3. formate dehydrogenase (quinone-8: 2 protons), periplasmatic
   Formate [cytosol] + 3 proton [cytosol] + Ubiquinone-8 [cytosol] => Carbon dioxide [cytosol] + 2 proton [periplasm] + Ubiquinol-8 [cytosol]

4. FMNH2-dependent monooxygenase, EC 1.14.14.5
   Reduced FMN + Isethionic acid + O2 => FMN + glycolaldehyde + Water + proton + Sulfite  (cytosol)
   Genes: SR2_RS05855 or SR2_RS18115

5. FMNH2-dependent monooxygenase (methanesulfonate), EC 1.14.14.34, 1.14.14.5, 1.14.14.
   Reduced FMN + methanesulfonate + O2 => formaldehyde + FMN + Water + proton + Sulfite  (cytosol)
   Genes: SR2_RS18115 or SR2_RS05855

6. FMNH2-dependent monooxygenase (ethanesulfonate)
   ethanesulfonate + Reduced FMN + O2 => Acetaldehyde + FMN + Water + proton + Sulfite  (cytosol)
   Genes: SR2_RS05855 or SR2_RS18115

7. FMNH2-dependent monooxygenase (butanesulfonate), EC 1.14.14.5
   butanesulfonate + Reduced FMN + O2 => Butanal + FMN + Water + proton + Sulfite  (cytosol)
   Genes: SR2_RS05855 or SR2_RS18115

8. FMN-dependent monooxygenase (hexanesulfonate)
   Reduced FMN + hexanesulfonate + O2 => FMN + Water + proton + hexanal + Sulfite  (cytosol)
   Genes: SR2_RS05855 or SR2_RS18115

9. FMNH2-dependent monooxygenase (sulfoacetate)
   Reduced FMN + O2 + sulfoacetate => FMN + glyoxylate + Water + proton + Sulfite  (cytosol)
   Genes: SR2_RS05855 or SR2_RS18115

10. frdo, EC 1.18.1.2
   Reduced ferredoxin + Nicotinamide adenine dinucleotide phosphate => Oxidized ferredoxin + proton + Nicotinamide adenine dinucleotide phosphate - reduced  (cytosol)
   Genes: SR2_RS20380

11. hydrogenase (ubiquinone-8: 2 protons), periplasmatic
   Hydrogen [cytosol] + 2 proton [cytosol] + Ubiquinone-8 [cytosol] => 2 proton [periplasm] + Ubiquinol-8 [cytosol]

12. NADH dehydrogenase (ubiquinone-8 ), EC 1.6.5.3
   proton + Nicotinamide adenine dinucleotide - reduced + Ubiquinone-8 => Nicotinamide adenine dinucleotide + Ubiquinol-8  (cytosol)
   Genes: SR2_RS04935

13. NADH dehydrogenase (ubiquinone-8 & 3.5 protons), periplasmatic
   4.5 proton [cytosol] + Nicotinamide adenine dinucleotide - reduced [cytosol] + Ubiquinone-8 [cytosol] => 3.5 proton [periplasm] + Nicotinamide adenine dinucleotide [cytosol] + Ubiquinol-8 [cytosol]

14. Nitrate reductase (Ubiquinol-8), periplasmatic
   2 proton [cytosol] + Nitrate [cytosol] + Ubiquinol-8 [cytosol] => Water [cytosol] + 2 proton [periplasm] + Nitrite [cytosol] + Ubiquinone-8 [cytosol]

15. nitrite Reductase (NADH), EC 1.7.1.15
   5 proton + 3 Nicotinamide adenine dinucleotide - reduced + Nitrite => 2 Water + 3 Nicotinamide adenine dinucleotide + Ammonium  (cytosol)
   Genes: SR2_RS00455 and (SR2_RS18770 or SR2_RS00450) and SR2_RS18775

16. Nitrite reductase (NADP), EC 1.7.1.4
   5 proton + 3 Nicotinamide adenine dinucleotide phosphate - reduced + Nitrite => 2 Water + 3 Nicotinamide adenine dinucleotide phosphate + Ammonium  (cytosol)
   Genes: (SR2_RS18770 or SR2_RS00450) or SR2_RS18775

17. cytochrome oxidase bd (menaquinol-8: 2 protons), periplasmatic
   2 proton [cytosol] + Menaquinol 8 [cytosol] + 0.5 O2 [cytosol] => Water [cytosol] + 2 proton [periplasm] + Menaquinone 8 [cytosol]

18. NADH dehydrogenase (menaquinone-8 & 0 protons), EC 1.6.5.3
   proton + Menaquinone 8 + Nicotinamide adenine dinucleotide - reduced => Menaquinol 8 + Nicotinamide adenine dinucleotide  (cytosol)
   Genes: SR2_RS04935

19. Nitrate reductase (Menaquinol-8), periplasmatic
   2 proton [cytosol] + Menaquinol 8 [cytosol] + Nitrate [cytosol] => Water [cytosol] + 2 proton [periplasm] + Menaquinone 8 [cytosol] + Nitrite [cytosol]

20. bio1
   0.0079397 10-Formyltetrahydrofolate + 0.0079397 2-Demethylmenaquinone 8 + 0.0079397 5-Methyltetrahydrofolate + 0.0079397 acyl carrier protein + 0.0018061 Peptidoglycan polymer (n subunits) + 0.0079397 Adenosylcobalamin + 0.26756 L-alanine + 0.0079397 S-Adenosyl-L-methionine + 0.1934 L-arginine + 0.14833 L-asparagine + 0.14833 L-aspartate + 41.2914 ATP + 0.0079397 calcium(2+) + 0.0079397 Chloride + 0.0085871 cardiolipin (tetraoctadecanoyl, n-C18:0) + 0.0085871 cardiolipin (14-methyl-hexadecanoyl, anteiso-C17) + 0.0085871 cardiolipin (15-methyl-hexadecanoyl, iso-C17) + 0.0079397 Coenzyme A + 0.0079397 Co2+ + 0.025039 core oligosaccharide lipid A + 0.026124 CTP + 0.0079397 Cu2+ + 0.056954 L-cysteine + 0.010936 dATP + 0.015934 dCTP + 0.015934 dGTP + DNA replication + 0.02504 dTDP-L-rhamnose + 0.010936 dTTP + 0.0079397 Flavin adenine dinucleotide oxidized + 0.0079397 Fe2+ + 0.0079397 Fe3+ + 0.261 L-glutamine + 0.261 L-glutamate + 0.40933 Glycine + 0.0079397 Reduced glutathione + 0.042403 GTP + 41.257 proton + 0.081948 L-histidine + 0.27043 L-isoleucine + 0.0079397 potassium + 0.02504 KDO(2)-lipid IV(A) with laurate + 0.34746 L-leucine + 0.3237 L-lysine + 0.1135 L-methionine + 0.0079397 magnesium + 0.0079397 Mn2+ + 0.0079397 Menaquinone 8 + 0.0079397 Nicotinamide adenine dinucleotide + 0.0079397 Nicotinamide adenine dinucleotide phosphate + 0.0085871 phosphatidylethanolamine (dioctadecanoyl, n-C18:0) + 0.0085871 Phosphatidylethanolamine (14-methyl-hexadecanoyl, anteiso-C17) + 0.0085871 Phosphatidylethanolamine (15-methyl-hexadecanoyl, iso-C17) + 0.0085871 Phosphatidylglycerol (dioctadecanoyl, n-C18:0) + 0.0085871 Phosphatidylglycerol (14-methyl-hexadecanoyl, anteiso-C17) + 0.0085871 Phosphatidylglycerol (15-methyl-hexadecanoyl, iso-C17) + 0.17619 L-phenylalanine + 0.0079397 Protoheme + 0.16103 L-proline + Protein biosynthesis + 0.0079397 Putrescine + 0.0079397 Pyridoxal 5-phosphate + 0.0079397 Ubiquinone-8 + 0.0079397 Riboflavin + RNA transcription + 0.21675 L-serine + 0.0079397 Siroheme + 0.0079397 sulfate + 0.0079397 Spermidine + 0.0079397 5,6,7,8-Tetrahydrofolate + 0.0079397 Thiamine diphosphate + 0.18684 L-threonine + 0.054496 L-tryptophan + 0.11104 L-tyrosine + 0.0018061 Undecaprenyl diphosphate + 0.028225 UTP + 0.30772 L-valine + 0.0079397 Zinc => 0.0072242 Peptidoglycan polymer (n-1 subunits) + 41.257 ADP + 0.0079397 apoprotein + Produced biomass + 0.0079397 Cobinamide + 0.0079397 5,6-Dimethylbenzimidazole + 45.354 Water + 41.2491 hydrogenphosphate + 0.18489 Diphosphate  (cytosol)

21. Trimethylamine N-oxide reductase menaquinol 8 (extracellular) irreversible, periplasmatic
   proton [periplasm] + Menaquinol 8 [cytosol] + Trimethylamine N-oxide [periplasm] => Water [periplasm] + Menaquinone 8 [cytosol] + trimethylamine [periplasm]

22. Trimethylamine N-oxide reductase demethylmenaquinol 8 (extracellular), periplasmatic
   2-Demethylmenaquinol 8 [cytosol] + proton [periplasm] + Trimethylamine N-oxide [periplasm] <=> 2-Demethylmenaquinone 8 [cytosol] + Water [periplasm] + trimethylamine [periplasm]

23. NADH dehydrogenase (demethylmenaquinone-8 & 0 protons), EC 1.6.5.3
   2-Demethylmenaquinone 8 + proton + Nicotinamide adenine dinucleotide - reduced => 2-Demethylmenaquinol 8 + Nicotinamide adenine dinucleotide  (cytosol)
   Genes: SR2_RS04935